Amino sugar and nucleotide sugar metabolism in an organism or community that the file does not name
Subsystem of FNEB6-bin-3 (celawson87/reverseEcology), a genome-scale metabolic model of an organism or community that the file does not name. It holds 9 reactions and 10 genes.
The model file names no subsystems; reactions are grouped by the subsystem or pathway that their identifiers have in BiGG, VMH, KEGG or MetaCyc, so a group may be only a fragment of its pathway.

1. CDP-3,6-dideoxy-D-glucose 2-epimerase, EC 5.1.3.10
   CDPparatose <=> CDPtyvelose  (cytosol)
   Genes: FNEB6-bin-3_CDS_2485

2. UDP-N-acetylmuramate:NADP+ oxidoreductase, EC 1.1.1.158, 1.3.1.98
   NADP + UDP-MurNAc <=> NADPH + H+ + UDP-N-acetylglucosamine enolpyruvate  (cytosol)
   Genes: FNEB6-bin-3_CDS_1757 or FNEB6-bin-3_CDS_1389

3. Phosphoenolpyruvate UDP N acetyl D glucosamine 1 carboxyvinyl transferase, EC 2.5.1.7
   UDP-N-acetylglucosamine + Phosphoenolpyruvate <=> Phosphate + UDP-N-acetylglucosamine enolpyruvate  (cytosol)
   Genes: FNEB6-bin-3_CDS_1440 or FNEB6-bin-3_CDS_2075

4. Acetyl-CoA:D-glucosamine-1-phosphate N-acetyltransferase, EC 2.3.1.157
   Acetyl-CoA + D-Glucosamine1-phosphate => CoA + H+ + N-Acetyl-D-glucosamine1-phosphate  (cytosol)
   Genes: (FNEB6-bin-3_CDS_2517 or FNEB6-bin-3_CDS_2492 or FNEB6-bin-3_CDS_2516) and (FNEB6-bin-3_CDS_2517 or FNEB6-bin-3_CDS_2516 or FNEB6-bin-3_CDS_2492)

5. UTP:N-acetyl-alpha-D-glucosamine-1-phosphate uridylyltransferase, EC 2.7.7.23
   UTP + N-Acetyl-D-glucosamine1-phosphate <=> PPi + UDP-N-acetylglucosamine  (cytosol)
   Genes: (FNEB6-bin-3_CDS_2492 or FNEB6-bin-3_CDS_2516 or FNEB6-bin-3_CDS_2517) and (FNEB6-bin-3_CDS_2517 or FNEB6-bin-3_CDS_2492 or FNEB6-bin-3_CDS_2516)

6. UDP-N-acetyl-D-glucosamine 2-epimerase, EC 3.2.1.183, 5.1.3.14
   H2O + UDP-N-acetylglucosamine => UDP + N-Acetyl-D-mannosamine  (cytosol)
   Genes: FNEB6-bin-3_CDS_2485

7. UDP-N-acetyl-D-glucosamine 4-epimerase, EC 5.1.3.2, 5.1.3.7
   UDP-N-acetylglucosamine <=> UDP-N-acetyl-D-galactosamine  (cytosol)
   Genes: FNEB6-bin-3_CDS_2463

8. UDP-N-acetyl-D-glucosamine 2-epimerase, EC 5.1.3.14
   UDP-N-acetylglucosamine <=> UDP-N-acetyl-D-mannosamine  (cytosol)
   Genes: FNEB6-bin-3_CDS_2485

9. D-Glucosamine 1-phosphate 1,6-phosphomutase, EC 5.4.2.10
   D-Glucosamine1-phosphate <=> D-Glucosamine phosphate  (cytosol)
   Genes: FNEB6-bin-3_CDS_2712